Path2Models BMID000000141570: Arginine and proline metabolism
Organism: Methylobacterium nodulans (strain ORS2060 / LMG 21967)
60 reactions and 131 genes.
The model assigns no subsystems; reactions are grouped by the KEGG pathway of their KEGG reaction, so a group may be only a fragment of its pathway. Arrows are two-way because the pipeline did not curate directions.

1. L-Glutamate:ammonia ligase (ADP-forming) (MNXR32767_i), EC 6.3.1.2
   H(+) + L-glutamine zwitterion + ADP + phosphate ⇌ NH4(+) + ATP + L-glutamate  (intracellular)
   Genes: Mnod_3383 or Mnod_4507 or Mnod_7410 or Mnod_8463 or Mnod_4504 or Mnod_5349 or MetaCyc_GCZK_7977_MONOMER or MetaCyc_GCZK_3411_MONOMER or MetaCyc_GCZK_7496_MONOMER or MetaCyc_GCZK_4552_MONOMER

2. L-glutamate:NAD+ oxidoreductase (deaminating) (MNXR32818_i), EC 1.4.1.2, 1.4.1.3, 1.4.1.4
   H2O + NAD(+) + L-glutamate ⇌ H(+) + NADH(2-) + NH4(+) + 2-oxoglutarate  (intracellular)
   Genes: Mnod_4521 or Mnod_0895 or Mnod_0890 or Mnod_1170 or Mnod_1172 or Mnod_1959 or Mnod_8484 or MetaCyc_GCZK_4566_MONOMER

3. L-Glutamate:NADP+ oxidoreductase (deaminating) (MNXR33333_i), EC 1.4.1.13, 1.4.1.2, 1.4.1.3, 1.4.1.4
   H2O + NADP(+) + L-glutamate ⇌ H(+) + NH4(+) + 2-oxoglutarate + NADPH  (intracellular)
   Genes: Mnod_0895 or Mnod_0890 or Mnod_1170 or Mnod_1172 or Mnod_1959 or Mnod_4521 or Mnod_8484 or MetaCyc_GCZK_1183_MONOMER

4. N2-Acetyl-L-ornithine:2-oxoglutarate aminotransferase (MNXR30610_i), EC 2.6.1.11
   2-oxoglutarate + N(2)-acetyl-L-ornithine zwitterion ⇌ 2-acetamido-5-oxopentanoate + L-glutamate  (intracellular)
   Genes: Mnod_7457 or MetaCyc_GCZK_7543_MONOMER

5. N-acetyl-L-glutamate-5-semialdehyde:NADP+ 5-oxidoreductase (phosphrylating) (MNXR571_i), EC 1.2.1.38
   H(+) + N-acetyl-L-gamma-glutamyl phosphate(3-) + NADPH ⇌ 2-acetamido-5-oxopentanoate + NADP(+) + phosphate  (intracellular)
   Genes: Mnod_5337 or MetaCyc_GCZK_5393_MONOMER

6. (S)-1-pyrroline-5-carboxylate:NADP+ oxidoreductase (MNXR32829_i), EC 1.5.1.12
   2 H2O + (S)-1-pyrroline-5-carboxylate + NADP(+) ⇌ H(+) + NADPH + L-glutamate  (intracellular)
   Genes: Mnod_1441 or MetaCyc_GCZK_1453_MONOMER

7. L-Glutamine amidohydrolase (MNXR32746_i), EC 1.4.1.13, 1.4.7.1, 3.5.1.2, 3.5.1.38, 4.3.3.6, 6.3.5.4, 6.3.5.5
   H2O + L-glutamine zwitterion ⇌ NH4(+) + L-glutamate  (intracellular)
   Genes: Mnod_4504 or Mnod_5349 or Mnod_3383 or Mnod_4507 or Mnod_7410 or Mnod_8463 or MetaCyc_GCZK_5405_MONOMER or MetaCyc_GCZK_299_MONOMER or MetaCyc_GCZK_1183_MONOMER or MetaCyc_GCZK_1892_MONOMER or MetaCyc_GCZK_4467_MONOMER or MetaCyc_GCZK_4571_MONOMER or MetaCyc_GCZK_143_MONOMER or MetaCyc_GCZK_1181_MONOMER or MetaCyc_GCZK_4549_MONOMER or MetaCyc_GCZK_7073_MONOMER or MetaCyc_GCZK_8273_MONOMER

8. (S)-1-pyrroline-5-carboxylate:NAD+ oxidoreductase (MNXR32068_i), EC 1.5.1.-, 1.5.1.12
   2 H2O + (S)-1-pyrroline-5-carboxylate + NAD(+) ⇌ H(+) + NADH(2-) + L-glutamate  (intracellular)
   Genes: Mnod_1441

9. acetyl-CoA:L-glutamate N-acetyltransferase (MNXR30582_i), EC 2.1.4.1, 2.3.1.1
   H(+) + CoA + N-acetyl-L-glutamate(2-) ⇌ acetyl-CoA(4-) + L-glutamate  (intracellular)
   Genes: Mnod_1714 or MetaCyc_GCZK_1728_MONOMER

10. acetyl-CoA:putrescine N-acetyltransferase (MNXR4515_i), EC 2.3.1.57
   H(+) + N-acetylputrescinium + CoA ⇌ putrescine + acetyl-CoA(4-)  (intracellular)
   Genes: Mnod_2920

11. Agmatine amidinohydrolase (MNXR558_i), EC 3.5.3.11
   H2O + agmatinium(2+) ⇌ urea + putrescine  (intracellular)
   Genes: Mnod_7678 or MetaCyc_GCZK_7766_MONOMER

12. L-ornithine carboxy-lyase (putrescine-forming) (MNXR3986_i), EC 4.1.1.17
   H(+) + L-ornithinium(1+) ⇌ putrescine + CO(2)  (intracellular)
   Genes: Mnod_0286 or Mnod_1649 or MetaCyc_GCZK_294_MONOMER

13. Urea amidohydrolase (MNXR5297_i), EC 3.5.1.5
   2 H(+) + urea + H2O ⇌ CO(2) + 2 NH4(+)  (intracellular)
   Genes: Mnod_0398 or Mnod_0399 or MetaCyc_GCZK_406_MONOMER or MetaCyc_GCZK_407_MONOMER

14. urea-1-carboxylate amidohydrolase (MNXR681_i), EC 3.5.1.54
   3 H(+) + urea-1-carboxylate + H2O ⇌ 2 CO(2) + 2 NH4(+)  (intracellular)
   Genes: MetaCyc_GCZK_908_MONOMER or MetaCyc_GCZK_1115_MONOMER or MetaCyc_GCZK_909_MONOMER

15. N2-succinyl-L-arginine iminohydrolase (decarboxylating) (MNXR4763_i), EC 2.6.1.69, 3.5.3.23
   2 H(+) + N(2)-(3-carboxylatopropionyl)-L-arginine(1-) + 2 H2O ⇌ N(2)-succinyl-L-ornithinate(1-) + CO(2) + 2 NH4(+)  (intracellular)

16. Carbon-dioxide:ammonia ligase (ADP-forming,carbamate-phosphorylating) (MNXR6370_i), EC 6.3.4.16
   3 H(+) + carbamoyl phosphate(2-) + 2 ADP + phosphate ⇌ CO(2) + NH4(+) + H2O + 2 ATP  (intracellular)
   Genes: MetaCyc_GCZK_4467_MONOMER or MetaCyc_GCZK_4571_MONOMER

17. L-Proline,2-oxoglutarate:oxygen oxidoreductase (4-hydroxylating) (MNXR4440_i), EC 1.14.11.-, 1.14.11.2, 1.14.11.29
   CO(2) + succinate(2-) + trans-4-hydroxy-L-proline zwitterion ⇌ L-proline + 2-oxoglutarate + dioxygen  (intracellular)
   Genes: MetaCyc_GCZK_676_MONOMER

18. L-erythro-4-hydroxyglutamate:2-oxoglutarate aminotransferase (MNXR59766_i), EC 2.6.1.1, 2.6.1.23
   2-oxoglutarate + 4-hydroxy-L-glutamate(1-) ⇌ L-glutamate + D-4-hydroxy-2-oxoglutarate  (intracellular)
   Genes: Mnod_0890 or Mnod_1959 or Mnod_8484 or Mnod_7579

19. D-Aspartate:2-oxoglutarate aminotransferase (MNXR59767_i), EC 2.6.1.21
   4-hydroxy-L-glutamate(1-) + oxaloacetate ⇌ D-4-hydroxy-2-oxoglutarate + D-aspartate(1-)  (intracellular)
   Genes: Mnod_7579 or Mnod_0890 or Mnod_1959 or Mnod_8484

20. D-4-Hydroxy-2-oxoglutarate glyoxylate-lyase (MNXR56317_i), EC 4.1.1.3, 4.1.2.14, 4.1.3.16
   pyruvate + glyoxylate ⇌ D-4-hydroxy-2-oxoglutarate  (intracellular)
   Genes: Mnod_4545

21. N2-Acetyl-L-ornithine:L-glutamate N-acetyltransferase (MNXR33559_i), EC 2.3.1.35
   L-ornithinium(1+) + N-acetyl-L-glutamate(2-) ⇌ N(2)-acetyl-L-ornithine zwitterion + L-glutamate  (intracellular)
   Genes: Mnod_1714 or Mnod_2875 or Mnod_3650 or Mnod_7452 or MetaCyc_GCZK_1728_MONOMER

22. N2-Acetyl-L-ornithine amidohydrolase (MNXR437_i), EC 3.5.1.14, 3.5.1.16
   H2O + N(2)-acetyl-L-ornithine zwitterion ⇌ L-ornithinium(1+) + acetate  (intracellular)
   Genes: Mnod_2875 or Mnod_3650 or Mnod_7452 or Mnod_1714 or MetaCyc_GCZK_2901_MONOMER or MetaCyc_GCZK_3679_MONOMER or MetaCyc_GCZK_7538_MONOMER

23. L-Arginine amidinohydrolase (MNXR780_i), EC 3.5.3.1
   H2O + L-argininium(1+) ⇌ L-ornithinium(1+) + urea  (intracellular)
   Genes: Mnod_1215 or MetaCyc_GCZK_1226_MONOMER

24. L-ornithine ammonia-lyase (cyclizing; L-proline-forming) (MNXR3985_i), EC 4.3.1.12
   L-ornithinium(1+) ⇌ L-proline + NH4(+)  (intracellular)
   Genes: Mnod_1216 or Mnod_2200 or Mnod_3126 or Mnod_3998 or Mnod_6949 or Mnod_7814 or MetaCyc_GCZK_1227_MONOMER or MetaCyc_GCZK_2224_MONOMER or MetaCyc_GCZK_3153_MONOMER or MetaCyc_GCZK_4039_MONOMER or MetaCyc_GCZK_7028_MONOMER or MetaCyc_GCZK_8315_MONOMER

25. 4-Guanidinobutanamide amidohydrolase (MNXR55041_i), EC 3.5.1.4
   H2O + 4-guanidiniumylbutanamide(1+) ⇌ 4-guanidinobutanoic acid zwitterion + NH4(+)  (intracellular)
   Genes: Mnod_0497 or MetaCyc_GCZK_505_MONOMER or MetaCyc_GCZK_1656_MONOMER or MetaCyc_GCZK_3784_MONOMER or MetaCyc_GCZK_4634_MONOMER or MetaCyc_GCZK_4848_MONOMER or MetaCyc_GCZK_226_MONOMER

26. N-Acetylputrescine:oxygen oxidoreductase(deaminating)(flavin-containing) (MNXR55048_i), EC 1.4.3.4
   H(+) + NH4(+) + 4-acetamidobutanal + hydrogen peroxide ⇌ H(+) + N-acetylputrescinium + H2O + dioxygen  (intracellular)
   Genes: Mnod_4579

27. N-Acetylputrescine acetylhydrolase (MNXR6538_i), EC 3.5.1.62
   putrescine + acetate ⇌ N-acetylputrescinium + H2O  (intracellular)
   Genes: Mnod_2920

28. N-(omega)-Hydroxyarginine,NADPH:oxygen oxidoreductase (nitric-oxide-forming) (MNXR55775_i), EC 1.14.13.165, 1.14.13.39
   H(+) + 2 H2O + 2 L-citrulline zwitterion + 2 nitric oxide + NADP(+) ⇌ 2 H(+) + 2 N(omega)-hydroxyarginine + 2 dioxygen + NADPH  (intracellular)
   Genes: MetaCyc_GCZK_1817_MONOMER

29. L-Arginine,NADPH:oxygen oxidoreductase (N-(omega)-hydroxyarginine-forming) (MNXR55774_i), EC 1.14.13.165, 1.14.13.39
   H(+) + dioxygen + NADPH + L-argininium(1+) ⇌ H(+) + N(omega)-hydroxyarginine + H2O + NADP(+)  (intracellular)
   Genes: MetaCyc_GCZK_1817_MONOMER

30. L-Proline:NADP+ 5-oxidoreductase (MNXR55820_i), EC 1.5.1.2
   2 H(+) + (S)-1-pyrroline-5-carboxylate + NADPH ⇌ L-proline + NADP(+)  (intracellular)
   Genes: Mnod_1362 or Mnod_1441 or MetaCyc_GCZK_1373_MONOMER or MetaCyc_GCZK_8391_MONOMER

31. trans-4-Hydroxy-L-proline:NADP+ 5-oxidoreductase (MNXR3012_i), EC 1.5.1.12, 1.5.1.2
   H(+) + H(+) + NADPH + 1-pyrroline-3-hydroxy-5-carboxylate ⇌ NADP(+) + trans-4-hydroxy-L-proline zwitterion  (intracellular)
   Genes: Mnod_1362

32. trans-4-Hydroxy-L-proline:NAD+ 5-oxidoreductase (MNXR3011_i), EC 1.5.1.12, 1.5.1.2
   H(+) + H(+) + NADH(2-) + 1-pyrroline-3-hydroxy-5-carboxylate ⇌ NAD(+) + trans-4-hydroxy-L-proline zwitterion  (intracellular)
   Genes: Mnod_1362

33. trans-4-Hydroxy-L-proline:(acceptor) oxidoreductase (MNXR59472_i), EC 1.5.-.-, 1.5.1.12, 1.5.99.8
   H(+) + FADH2 + 1-pyrroline-3-hydroxy-5-carboxylate ⇌ trans-4-hydroxy-L-proline zwitterion + FAD  (intracellular)
   Genes: Mnod_1362

34. L-Proline:NAD+ 5-oxidoreductase (MNXR4062_i), EC 1.5.1.2, 1.5.99.8
   H(+) + H(+) + NADH(2-) + (S)-1-pyrroline-5-carboxylate ⇌ L-proline + NAD(+)  (intracellular)
   Genes: Mnod_1362 or Mnod_1441

35. L-1-Pyrroline-3-hydroxy-5-carboxylate:NAD+ oxidoreductase (MNXR26532_i), EC 1.5.1.-, 1.5.1.12
   2 H2O + NAD(+) + 1-pyrroline-3-hydroxy-5-carboxylate ⇌ H(+) + NADH(2-) + 4-hydroxy-L-glutamate(1-)  (intracellular)
   Genes: Mnod_1441 or MetaCyc_GCZK_1453_MONOMER

36. L-1-Pyrroline-3-hydroxy-5-carboxylate:NADP+ oxidoreductase (MNXR26535_i), EC 1.5.1.12
   2 H2O + NADP(+) + 1-pyrroline-3-hydroxy-5-carboxylate ⇌ H(+) + 4-hydroxy-L-glutamate(1-) + NADPH  (intracellular)
   Genes: Mnod_1441

37. L-erythro-4-Hydroxyglutamate:NAD+ oxidoreductase (MNXR54919_i), EC 1.5.1.12, 1.5.99.8
   H2O + L-4-hydroxyglutamate semialdehyde + NAD(+) ⇌ 2 H(+) + NADH(2-) + 4-hydroxy-L-glutamate(1-)  (intracellular)
   Genes: Mnod_1441

38. L-Glutamate 5-semialdehyde:NAD+ oxidoreductase (MNXR32297_i), EC 1.5.1.12
   H2O + L-glutamic 5-semialdehyde zwitterion + NAD(+) ⇌ 2 H(+) + NADH(2-) + L-glutamate  (intracellular)
   Genes: Mnod_1441

39. ATP:L-glutamate 5-phosphotransferase (MNXR32778_i), EC 2.7.2.11
   ATP + L-glutamate ⇌ L-gamma-glutamyl phosphate(2-) + ADP  (intracellular)
   Genes: Mnod_4727 or MetaCyc_GCZK_5376_MONOMER or MetaCyc_GCZK_4772_MONOMER

40. L-glutamate-5-semialdehyde:NADP+ 5-oxidoreductase (phosphorylating) (MNXR2454_i), EC 1.2.1.41
   H(+) + L-gamma-glutamyl phosphate(2-) + NADPH ⇌ L-glutamic 5-semialdehyde zwitterion + NADP(+) + phosphate  (intracellular)
   Genes: Mnod_4728 or MetaCyc_GCZK_4773_MONOMER

41. R03314 (MNXR2453_i)
   H(+) + H2O + (S)-1-pyrroline-5-carboxylate ⇌ L-glutamic 5-semialdehyde zwitterion  (intracellular)

42. 4-Aminobutyraldehyde:NAD+ oxidoreductase (MNXR14923_i), EC 1.2.1.3
   H2O + 4-ammoniobutanal + NADP(+) ⇌ 2 H(+) + 4-aminobutanoate + NADPH  (intracellular)
   Genes: Mnod_0239 or Mnod_1585 or Mnod_2908 or Mnod_6789 or Mnod_7559 or Mnod_8483

43. 4-aminobutanal:NAD+ 1-oxidoreductase (MNXR337_i), EC 1.2.1.-, 1.2.1.19, 1.2.1.3
   H2O + 4-ammoniobutanal + NAD(+) ⇌ 2 H(+) + NADH(2-) + 4-aminobutanoate  (intracellular)
   Genes: Mnod_0239 or Mnod_1585 or Mnod_2908 or Mnod_6789 or Mnod_7559 or Mnod_8483

44. N4-Acetylaminobutanal:NAD+ oxidoreductase (MNXR3689_i), EC 1.2.1.3
   2 H(+) + NADH(2-) + 4-acetamidobutanoate ⇌ 4-acetamidobutanal + H2O + NAD(+)  (intracellular)
   Genes: Mnod_0239 or Mnod_1585 or Mnod_2908 or Mnod_6789 or Mnod_7559 or Mnod_8483 or MetaCyc_GCZK_7997_MONOMER or MetaCyc_GCZK_8082_MONOMER or MetaCyc_GCZK_247_MONOMER or MetaCyc_GCZK_754_MONOMER or MetaCyc_GCZK_1598_MONOMER or MetaCyc_GCZK_2934_MONOMER or MetaCyc_GCZK_3387_MONOMER or MetaCyc_GCZK_3997_MONOMER or MetaCyc_GCZK_4012_MONOMER or MetaCyc_GCZK_5557_MONOMER or MetaCyc_GCZK_6868_MONOMER or MetaCyc_GCZK_7646_MONOMER

45. N-succinyl-L-glutamate 5-semialdehyde:NAD+ oxidoreductase (MNXR4831_i), EC 1.2.1.71
   2 H(+) + NADH(2-) + N-(3-carboxylatopropanoyl)-L-glutamate(3-) ⇌ N-succinyl-L-glutamic 5-semialdehyde(2-) + H2O + NAD(+)  (intracellular)
   Genes: MetaCyc_GCZK_7997_MONOMER or MetaCyc_GCZK_8082_MONOMER or MetaCyc_GCZK_247_MONOMER or MetaCyc_GCZK_754_MONOMER or MetaCyc_GCZK_1598_MONOMER or MetaCyc_GCZK_2934_MONOMER or MetaCyc_GCZK_3387_MONOMER or MetaCyc_GCZK_3997_MONOMER or MetaCyc_GCZK_4012_MONOMER or MetaCyc_GCZK_5557_MONOMER or MetaCyc_GCZK_6868_MONOMER or MetaCyc_GCZK_7646_MONOMER

46. N2-succinyl-L-ornithine:2-oxoglutarate 5-aminotransferase (MNXR32423_i), EC 2.6.1.81
   N(2)-succinyl-L-ornithinate(1-) + 2-oxoglutarate ⇌ N-succinyl-L-glutamic 5-semialdehyde(2-) + L-glutamate  (intracellular)
   Genes: MetaCyc_GCZK_7543_MONOMER

47. N-succinyl-L-glutamate amidohydrolase (MNXR32394_i), EC 3.5.1.96
   succinate(2-) + L-glutamate ⇌ N-(3-carboxylatopropanoyl)-L-glutamate(3-) + H2O  (intracellular)

48. L-Arginine,NADPH:oxygen oxidoreductase (nitric-oxide-forming) (MNXR7577_i), EC 1.14.13.165, 1.14.13.39
   4 H2O + 2 L-citrulline zwitterion + 2 nitric oxide + 3 NADP(+) ⇌ H(+) + 4 dioxygen + 3 NADPH + 2 L-argininium(1+)  (intracellular)
   Genes: MetaCyc_GCZK_1817_MONOMER

49. 2-(Nomega-L-arginino)succinate arginine-lyase (fumarate-forming) (MNXR782_i), EC 4.3.2.1
   L-argininium(1+) + fumarate(2-) ⇌ (N(omega)-L-arginino)succinate(1-)  (intracellular)
   Genes: Mnod_7298 or MetaCyc_GCZK_7382_MONOMER

50. L-Citrulline:L-aspartate ligase (AMP-forming) (MNXR783_i), EC 6.3.4.5
   H(+) + diphosphate(3-) + AMP + (N(omega)-L-arginino)succinate(1-) ⇌ L-citrulline zwitterion + ATP + L-aspartate(1-)  (intracellular)
   Genes: Mnod_7386 or MetaCyc_GCZK_7471_MONOMER

51. N-acetyl-L-citrulline amidohydrolase (MNXR8886_i), EC 3.5.1.16, 3.5.1.-
   H2O + N-acetyl-L-citrullinate ⇌ L-citrulline zwitterion + acetate  (intracellular)
   Genes: Mnod_2875 or Mnod_3650 or Mnod_7452 or MetaCyc_GCZK_2901_MONOMER or MetaCyc_GCZK_3679_MONOMER or MetaCyc_GCZK_7538_MONOMER

52. Carbamoyl-phosphate:L-ornithine carbamoyltransferase (MNXR3940_i), EC 2.1.3.3
   H(+) + L-citrulline zwitterion + phosphate ⇌ L-ornithinium(1+) + carbamoyl phosphate(2-)  (intracellular)
   Genes: MetaCyc_GCZK_7542_MONOMER or MetaCyc_GCZK_6854_MONOMER

53. ATP:carbamate phosphotransferase (MNXR1064_i), EC 2.7.2.2
   2 H(+) + carbamoyl phosphate(2-) + ADP ⇌ CO(2) + NH4(+) + ATP  (intracellular)

54. L-arginine carboxy-lyase (agmatine-forming) (MNXR778_i), EC 4.1.1.19
   H(+) + L-argininium(1+) ⇌ CO(2) + agmatinium(2+)  (intracellular)
   Genes: MetaCyc_GCZK_294_MONOMER

55. L-proline:(acceptor) oxidoreductase (MNXR56693_i), EC 1.5.99.8
   H(+) + AH2 + (S)-1-pyrroline-5-carboxylate ⇌ L-proline + an oxidized electron acceptor  (intracellular)
   Genes: Mnod_1441 or Mnod_1362

56. proline racemase (MNXR5681_i), EC 5.1.1.4
   D-proline zwitterion ⇌ L-proline  (intracellular)
   Genes: Mnod_3966 or MetaCyc_GCZK_4007_MONOMER or MetaCyc_GCZK_4016_MONOMER

57. Creatine amidinohydrolase (MNXR7024_i), EC 3.5.3.3
   H2O + creatine zwitterion ⇌ urea + sarcosine  (intracellular)

58. ATP:N-acetyl-L-glutamate 5-phosphotransferase (MNXR382_i), EC 2.7.2.8
   ATP + N-acetyl-L-glutamate(2-) ⇌ N-acetyl-L-gamma-glutamyl phosphate(3-) + ADP  (intracellular)
   Genes: Mnod_1384 or MetaCyc_GCZK_1395_MONOMER

59. N-Methylimidazolidine-2,4-dione amidohydrolase (ATP-hydrolysing) (MNXR6117_i), EC 3.5.2.14
   2 H(+) + N-carbamoylsarcosinate + ADP + phosphate ⇌ N-methylhydantoin + 2 H2O + ATP  (intracellular)
   Genes: Mnod_1245 or Mnod_1246 or Mnod_3115 or Mnod_3116 or Mnod_3415 or Mnod_3416 or Mnod_8487 or Mnod_8488

60. Creatinine amidohydrolase (MNXR6028_i), EC 3.5.2.10
   creatinine + H2O ⇌ creatine zwitterion  (intracellular)
   Genes: Mnod_4493 or Mnod_8302 or MetaCyc_GCZK_7815_MONOMER or MetaCyc_GCZK_4538_MONOMER

Genes: Mnod_0398, Mnod_0399, MetaCyc_GCZK_406_MONOMER, MetaCyc_GCZK_407_MONOMER, Mnod_7386, MetaCyc_GCZK_7471_MONOMER, Mnod_7298, MetaCyc_GCZK_7382_MONOMER, Mnod_4521, Mnod_0895, Mnod_0890, Mnod_1170, Mnod_1172, Mnod_1959, Mnod_8484, MetaCyc_GCZK_4566_MONOMER, MetaCyc_GCZK_1183_MONOMER, Mnod_3383, Mnod_4507, Mnod_7410, Mnod_8463, Mnod_4504, Mnod_5349, MetaCyc_GCZK_7977_MONOMER, MetaCyc_GCZK_3411_MONOMER, MetaCyc_GCZK_7496_MONOMER, MetaCyc_GCZK_4552_MONOMER, MetaCyc_GCZK_5405_MONOMER, MetaCyc_GCZK_299_MONOMER, MetaCyc_GCZK_1892_MONOMER, MetaCyc_GCZK_4467_MONOMER, MetaCyc_GCZK_4571_MONOMER, MetaCyc_GCZK_143_MONOMER, MetaCyc_GCZK_1181_MONOMER, MetaCyc_GCZK_4549_MONOMER, MetaCyc_GCZK_7073_MONOMER, MetaCyc_GCZK_8273_MONOMER, Mnod_1441, MetaCyc_GCZK_1453_MONOMER, Mnod_1215, MetaCyc_GCZK_1226_MONOMER, Mnod_1714, MetaCyc_GCZK_1728_MONOMER, Mnod_1384, MetaCyc_GCZK_1395_MONOMER, Mnod_5337, MetaCyc_GCZK_5393_MONOMER, Mnod_7457, MetaCyc_GCZK_7543_MONOMER, Mnod_2875, Mnod_3650, Mnod_7452, MetaCyc_GCZK_2901_MONOMER, MetaCyc_GCZK_3679_MONOMER, MetaCyc_GCZK_7538_MONOMER, Mnod_1362, MetaCyc_GCZK_1373_MONOMER, MetaCyc_GCZK_8391_MONOMER, Mnod_3966, MetaCyc_GCZK_4007_MONOMER, MetaCyc_GCZK_4016_MONOMER, Mnod_7579, Mnod_4545, Mnod_1245, Mnod_1246, Mnod_3115, Mnod_3116, Mnod_3415, Mnod_3416, Mnod_8487, Mnod_8488, Mnod_0497, MetaCyc_GCZK_505_MONOMER, MetaCyc_GCZK_1656_MONOMER, MetaCyc_GCZK_3784_MONOMER, MetaCyc_GCZK_4634_MONOMER, MetaCyc_GCZK_4848_MONOMER, MetaCyc_GCZK_226_MONOMER, Mnod_7678, MetaCyc_GCZK_7766_MONOMER, Mnod_0286, Mnod_1649, MetaCyc_GCZK_294_MONOMER, Mnod_4727, MetaCyc_GCZK_5376_MONOMER, MetaCyc_GCZK_4772_MONOMER, Mnod_4728, MetaCyc_GCZK_4773_MONOMER, Mnod_0239, Mnod_1585, Mnod_2908, Mnod_6789, Mnod_7559, Mnod_8483, Mnod_2920, Mnod_4579, MetaCyc_GCZK_7997_MONOMER, MetaCyc_GCZK_8082_MONOMER, MetaCyc_GCZK_247_MONOMER, MetaCyc_GCZK_754_MONOMER, MetaCyc_GCZK_1598_MONOMER, MetaCyc_GCZK_2934_MONOMER, MetaCyc_GCZK_3387_MONOMER, MetaCyc_GCZK_3997_MONOMER, MetaCyc_GCZK_4012_MONOMER, MetaCyc_GCZK_5557_MONOMER, MetaCyc_GCZK_6868_MONOMER, MetaCyc_GCZK_7646_MONOMER, Mnod_1216, Mnod_2200, Mnod_3126, Mnod_3998, Mnod_6949, Mnod_7814, MetaCyc_GCZK_1227_MONOMER, MetaCyc_GCZK_2224_MONOMER, MetaCyc_GCZK_3153_MONOMER, MetaCyc_GCZK_4039_MONOMER, MetaCyc_GCZK_7028_MONOMER, MetaCyc_GCZK_8315_MONOMER, Mnod_4493, Mnod_8302, MetaCyc_GCZK_7815_MONOMER, MetaCyc_GCZK_4538_MONOMER, MetaCyc_GCZK_908_MONOMER, MetaCyc_GCZK_1115_MONOMER, MetaCyc_GCZK_909_MONOMER, MetaCyc_GCZK_1817_MONOMER, MetaCyc_GCZK_676_MONOMER, MetaCyc_GCZK_7542_MONOMER, MetaCyc_GCZK_6854_MONOMER